Cardiolipin Biosynthesis CL(i-14:0/i-14:0/i-20:0/i-19:0) (SMP0062556, PW063508)

Organism: Homo sapiens
Category: Disease

Description:
Cardiolipin (CL) is an important component of the inner mitochondrial membrane where it constitutes about 20% of the total lipid composition. It is essential for the optimal function of numerous enzymes that are involved in mitochondrial energy metabolism. (Wikipedia) Cardiolipin biosynthesis occurs mainly in the mitochondria, but there also exists an alternative synthesis route for CDP-diacylglycerol that takes place in the endoplasmic reticulum. This second route may supplement this pathway. All membrane-localized enzymes are coloured dark green in the image. First, dihydroxyacetone phosphate (or glycerone phosphate) from glycolysis is used by the cytosolic enzyme glycerol-3-phosphate dehydrogenase [NAD(+)] to synthesize sn-glycerol 3-phosphate. Second, the mitochondrial outer membrane enzyme glycerol-3-phosphate acyltransferase esterifies an acyl-group to the sn-1 position of sn-glycerol 3-phosphate to form 1-acyl-sn-glycerol 3-phosphate (lysophosphatidic acid or LPA). Third, the enzyme 1-acyl-sn-glycerol-3-phosphate acyltransferase converts LPA into phosphatidic acid (PA or 1,2-diacyl-sn-glycerol 3-phosphate) by esterifying an acyl-group to the sn-2 position of the glycerol backbone. PA is then transferred to the inner mitochondrial membrane to continue cardiolipin synthesis. Fourth, magnesium-dependent phosphatidate cytidylyltransferase catalyzes the conversion of PA into CDP-diacylglycerol. Fifth, CDP-diacylglycerol--glycerol-3-phosphate 3-phosphatidyltransferase synthesizes phosphatidylglycerophosphate (PGP). Sixth, phosphatidylglycerophosphatase and protein-tyrosine phosphatase dephosphorylates PGP to form phosphatidylglycerol (PG). Last, cardiolipin synthase catalyzes the synthesis of cardiolipin by transferring a phosphatidyl group from a second CDP-diacylglycerol to PG. It requires a divalent metal cation cofactor. Newly synthesized cardiolipins undergo remodeling, a process carried out by the enzyme tafazzin. A mutated tafazzin gene disrupts this post-synthetic remodeling and causes Barth syndrome (BTHS), an X-linked human disease (PMID: 16973164). BTHS patients seem to lack acyl specificity and consequently, many potential cardiolipin species can exist (PMID: 16226238).

Reactions and transport:
1. NADH + Dihydroxyacetone phosphate + Hydrogen Ion => NAD + Glycerol 3-phosphate; enzyme: Glycerol-3-phosphate dehydrogenase [NAD(+)], cytoplasmic (GPD1)
2. Isotetradecanoyl-CoA + Glycerol 3-phosphate => Coenzyme A + LPA(i-14:0/0:0); enzyme: Glycerol-3-phosphate acyltransferase 1, mitochondrial (GPAM)
3. LPA(i-14:0/0:0) + Isotetradecanoyl-CoA => Coenzyme A + PA(i-14:0/i-14:0); enzyme: 1-acyl-sn-glycerol-3-phosphate acyltransferase epsilon (AGPAT5)
4. PA(i-14:0/i-14:0) + Cytidine triphosphate => CDP-DG(i-14:0/i-14:0) + Pyrophosphate; enzyme: Phosphatidate cytidylyltransferase 2 (CDS2); EC 2.7.7.41
5. CDP-DG(i-14:0/i-14:0) + Glycerol 3-phosphate => Cytidine monophosphate + PGP(i-14:0/i-14:0); enzyme: CDP-diacylglycerol--glycerol-3-phosphate 3-phosphatidyltransferase, mitochondrial (PGS1); EC 2.7.8.5
6. PGP(i-14:0/i-14:0) + Water => PG(i-14:0/i-14:0) + Phosphate; enzyme: Phosphatidylglycerophosphatase and protein-tyrosine phosphatase 1 (PTPMT1)
7. PG(i-14:0/i-14:0) + CDP-DG(i-20:0/i-19:0) => Cytidine monophosphate + CL(i-14:0/i-14:0/i-20:0/i-19:0); enzyme: Cardiolipin synthase (CRLS1)

Linked pathways:
Glycolysis via Dihydroxyacetone phosphate

Proteins:
Phosphatidate cytidylyltransferase 2 (CDS2, O95674); Cardiolipin synthase (CRLS1, Q9UJA2); CDP-diacylglycerol--glycerol-3-phosphate 3-phosphatidyltransferase, mitochondrial (PGS1, Q32NB8); Glycerol-3-phosphate acyltransferase 1, mitochondrial (GPAM, Q9HCL2); Glycerol-3-phosphate dehydrogenase [NAD(+)], cytoplasmic (GPD1, P21695); Phosphatidylglycerophosphatase and protein-tyrosine phosphatase 1 (PTPMT1, Q8WUK0); 1-acyl-sn-glycerol-3-phosphate acyltransferase epsilon (AGPAT5, Q9NUQ2)

Metabolites:
CDP-DG(i-14:0/i-14:0); CDP-DG(i-20:0/i-19:0); CL(i-14:0/i-14:0/i-20:0/i-19:0); Coenzyme A; Cytidine monophosphate; Cytidine triphosphate; Dihydroxyacetone phosphate; Glycerol 3-phosphate; Hydrogen Ion; Isotetradecanoyl-CoA; LPA(i-14:0/0:0); NAD; NADH; PA(i-14:0/i-14:0); PG(i-14:0/i-14:0); PGP(i-14:0/i-14:0); Phosphate; Pyrophosphate; Water

References:
PMID 16678169, PMID 21173190, PMID 22409430, PMID 18238778, PMID 16460752, PMID 24549054, PMID 7772607, PMID 14702039, PMID 17974005